One subsystem of glycolateanerobicNO3 (SBRG/MetPath), a genome-scale metabolic model of Escherichia coli str. K-12 substr. MG1655: 12 reactions and 15 genes.

1. Glucose 6-phosphate dehydrogenase, EC 1.1.1.363, 1.1.1.49
   D-Glucose 6-phosphate + NADP+ <=> 6-phospho-D-glucono-1,5-lactone + H+ + NADPH  (cytosol)
   Genes: zwf [b1852]

2. 6-phosphogluconolactonase, EC 3.1.1.31
   6-phospho-D-glucono-1,5-lactone + H2O => 6-Phospho-D-gluconate + H+  (cytosol)
   Genes: pgl [b0767]

3. 6-phosphogluconate dehydratase, EC 4.2.1.12
   6-Phospho-D-gluconate => 2-Dehydro-3-deoxy-D-gluconate 6-phosphate + H2O  (cytosol)
   Genes: edd [b1851]

4. 2-dehydro-3-deoxy-phosphogluconate aldolase, EC 4.1.2.14, 4.1.2.55
   2-Dehydro-3-deoxy-D-gluconate 6-phosphate => Glyceraldehyde 3-phosphate + Pyruvate  (cytosol)
   Genes: eda [b1850]

5. Transaldolase, EC 2.2.1.2
   Glyceraldehyde 3-phosphate + Sedoheptulose 7-phosphate <=> D-Erythrose 4-phosphate + D-Fructose 6-phosphate  (cytosol)
   Genes: talA [b2464] or talB [b0008]

6. Sedoheptulose 1,7-bisphosphate D-glyceraldehyde-3-phosphate-lyase, EC 4.1.2, 4.1.2.13
   Sedoheptulose 1,7-bisphosphate <=> Dihydroxyacetone phosphate + D-Erythrose 4-phosphate  (cytosol)
   Genes: fbaA [b2925]

7. Transketolase, EC 2.2.1.1
   D-Erythrose 4-phosphate + D-Xylulose 5-phosphate <=> D-Fructose 6-phosphate + Glyceraldehyde 3-phosphate  (cytosol)
   Genes: tktA [b2935] or tktB [b2465]

8. Transketolase, EC 2.2.1.1
   Alpha-D-Ribose 5-phosphate + D-Xylulose 5-phosphate <=> Glyceraldehyde 3-phosphate + Sedoheptulose 7-phosphate  (cytosol)
   Genes: tktA [b2935] or tktB [b2465]

9. Phosphofructokinase (s7p), EC 2.7.1, 2.7.1.11
   ATP + Sedoheptulose 7-phosphate => ADP + H+ + Sedoheptulose 1,7-bisphosphate  (cytosol)
   Genes: pfkA [b3916]

10. Phosphogluconate dehydrogenase, EC 1.1.1.351, 1.1.1.44
   6-Phospho-D-gluconate + NADP+ => CO2 + NADPH + D-Ribulose 5-phosphate  (cytosol)
   Genes: gnd [b2029]

11. Ribulose 5-phosphate 3-epimerase, EC 5.1.3.1
   D-Ribulose 5-phosphate <=> D-Xylulose 5-phosphate  (cytosol)
   Genes: sgcE [b4301] or rpe [b3386]

12. Ribose-5-phosphate isomerase, EC 5.3.1.6
   Alpha-D-Ribose 5-phosphate <=> D-Ribulose 5-phosphate  (cytosol)
   Genes: rpiA [b2914] or rpiB [b4090]

Genes: eda, edd, fbaA, zwf, gnd, pfkA, pgl, sgcE, rpe, rpiA, rpiB, talA, talB, tktA, tktB

Subsystem: Pentose Phosphate Pathway